AGORA2 Salmonella enterica subsp enterica serovar Typhimurium str T000240: Valine, leucine, and isoleucine metabolism
Organism: Salmonella enterica subsp enterica serovar Typhimurium str T000240
36 reactions and 40 genes.

1. acyl-CoA dehydrogenase (Isobutiryl-CoA), EC 1.3.8.1
   2 isobutyryl-CoA(4-) + O2 -> 2 2-Methylprop-2-enoyl-CoA + 2 H2O  (cytosol)
   Genes: AX02_RS05435

2. 2-Methylpropanoyl-coa[c]:(acceptor) 2,3-oxidoreductase, EC 1.3.8.1, 1.3.8.7, 1.3.99.12
   FAD + isobutyryl-CoA(4-) <-> 2-Methylprop-2-enoyl-CoA + FADH2  (cytosol)
   Genes: AX02_RS08330

3. (2S)-alpha-Leucine 2,3-aminomutase
   L-leucine <-> (3R)-beta-Leucine  (cytosol)
   Genes: WP_000367601.1 or AX02_RS16320

4. dihydroxy-acid dehydratase (2,3-dihydroxy-3-methylbutanoate), EC 4.2.1.9
   (R)-2,3-Dihydroxy-3-methylbutanoate -> 3-methyl-2-oxobutanoate + H2O  (cytosol)
   Genes: 718274.8.3734.peg or 718274.8.4213.peg

5. 3-methyl-2-oxobutanoate synthase, EC 2.3.3.13, 4.1.3.12
   3-Carboxy-3-hydroxy-4-methylpentanoate + CoA + H+ <-> 3-methyl-2-oxobutanoate + Acetyl-CoA + H2O  (cytosol)
   Genes: 718274.8.121.peg

6. Valine Transaminase, EC 2.6.1.42, 2.6.1.6
   2-Oxoglutarate + L-valine <-> 3-methyl-2-oxobutanoate + L-glutamate  (cytosol)
   Genes: 718274.8.4212_18.peg

7. Valine-pyruvate aminotransferase, reversible, EC 2.6.1.66
   Pyruvate + L-valine <-> 3-methyl-2-oxobutanoate + L-alanine  (cytosol)
   Genes: 718274.8.3878.peg

8. Isoleucine Transaminase, EC 2.6.1.42
   2-Oxoglutarate + L-isoleucine <-> 3-methyl-2-oxopentanoate + L-glutamate  (cytosol)
   Genes: 718274.8.4212_18.peg

9. 2-oxoisovalerate dehydrogenase (acylating; 3-methyl-2-oxopentanoate), EC 1.2.1.25
   3-methyl-2-oxopentanoate + CoA + NAD+ -> 2-methylbutanoyl-CoA(4-) + CO2 + NADH  (cytosol)

10. (S)-2-methylbutanoyl-coa[c]:acceptor 2,3-oxidoreductase, EC 1.3.8.1, 1.3.8.7, 1.3.99.12
   2-methylbutanoyl-CoA(4-) + FAD <-> 2-methylcrotonoyl-CoA(4-) + FADH2  (cytosol)
   Genes: AX02_RS08330

11. (S)-2-methylbutanoyl-CoA:oxygen 2,3-oxidoreductase, EC 1.3.8.1
   2 2-methylbutanoyl-CoA(4-) + O2 -> 2 2-methylcrotonoyl-CoA(4-) + 2 H2O  (cytosol)
   Genes: AX02_RS05435

12. Leucine Transaminase, EC 2.6.1.42, 2.6.1.6, 2.6.1.67
   2-Oxoglutarate + L-leucine <-> 4-methyl-2-oxopentanoate + L-glutamate  (cytosol)
   Genes: 718274.8.4212_18.peg

13. 2-oxoisovalerate dehydrogenase (acylating; 4-methyl-2-oxopentaoate), EC 1.2.1.25
   4-methyl-2-oxopentanoate + CoA + NAD+ <-> CO2 + Isovaleryl-CoA + NADH  (cytosol)

14. 3 hydroxyisobutyrate dehydrogenase, EC 1.1.1.31
   3-hydroxy-2-methylpropanoate + NAD+ -> 2-methyl-3-oxopropanoate + H+ + NADH  (cytosol)
   Genes: WP_000206958.1 or (AX02_RS00540 or AX02_RS16725) or WP_000206958.1

15. methylmalonate-semialdehyde dehydrogenase, EC 1.2.1.27
   2-methyl-3-oxopropanoate + CoA + NAD+ -> CO2 + NADH + Propanoyl-CoA  (cytosol)
   Genes: AX02_RS02830

16. (2R,3S)-3-methylmalate:NAD+ oxidoreductase
   D-erythro-3-Methylmalate + NAD+ -> 2-Oxobutanoate + CO2 + NADH  (cytosol)
   Genes: 718274.8.120.peg

17. (S)-2-Aceto-2-hydroxybutanoate pyruvate-lyase (carboxylating), EC 2.2.1.6
   2-Oxobutanoate + Hydroxy ethyl Thiamin diphosphate <-> (S)-2-Aceto-2-hydroxybutanoate + Thiamine diphosphate  (cytosol)
   Genes: 718274.8.123_6.peg or 718274.8.124_7.peg or 718274.8.4106_7.peg or 718274.8.4107_6.peg or 718274.8.4210_6.peg or 718274.8.4211_7.peg

18. (S)-2-Aceto-2-hydroxybutanoate isomerase, EC 1.1.1.86, 5.4.99.3
   (S)-2-Aceto-2-hydroxybutanoate <-> (R)-3-Hydroxy-3-methyl-2-oxopentanoate  (cytosol)
   Genes: (AX02_RS00165 or WP_000024948.1) or (AX02_RS00165 or WP_000024948.1)

19. (R)-2,3-Dihydroxy-3-methylpentanoate:NADP+ oxidoreductase, EC 1.1.1.86
   (R)-2,3-Dihydroxy-3-methylpentanoate + NADP+ <-> (R)-3-Hydroxy-3-methyl-2-oxopentanoate + H+ + NADPH  (cytosol)
   Genes: (WP_000024948.1 or AX02_RS00165) or (AX02_RS00165 or WP_000024948.1)

20. ketol-acid reductoisomerase (2-Acetolactate), EC 1.1.1.86
   (S)-2-Aceto-2-hydroxybutanoate + H+ + NADPH <-> (R)-2,3-Dihydroxy-3-methylpentanoate + NADP+  (cytosol)
   Genes: 718274.8.4218.peg

21. Dihydroxy-acid dehydratase (2,3-dihydroxy-3-methylpentanoate), EC 4.2.1.9
   (R)-2,3-Dihydroxy-3-methylpentanoate -> 3-methyl-2-oxopentanoate + H2O  (cytosol)
   Genes: 718274.8.3734.peg or 718274.8.4213.peg

22. pyruvatethiamin diphosphate acetaldehydetransferase, EC 2.2.1.6
   H+ + Pyruvate + Thiamine diphosphate -> CO2 + Hydroxy ethyl Thiamin diphosphate  (cytosol)
   Genes: AX02_RS16825 or ((AX02_RS04385 or AX02_RS24305 or WP_001563086.1 or AX02_RS00130) and (AX02_RS00125 or AX02_RS04380 or AX02_RS24310)) or AX02_RS04575 or WP_000168439.1 or AX02_RS16825

23. 2-Acetolactate pyruvate-lyase (carboxylating), EC 2.2.1.6
   (S)-2-Acetolactate + Thiamine diphosphate <-> Hydroxy ethyl Thiamin diphosphate + Pyruvate  (cytosol)
   Genes: 718274.8.123_6.peg or 718274.8.124_7.peg or 718274.8.4106_7.peg or 718274.8.4107_6.peg or 718274.8.4210_6.peg or 718274.8.4211_7.peg

24. acetolactate synthase, EC 2.2.1.6
   H+ + 2 Pyruvate -> (S)-2-Acetolactate + CO2  (cytosol)
   Genes: WP_000168439.1

25. (S)-2-Acetolactate isomerase, EC 5.4.99.3, 1.1.1.86
   (S)-2-Acetolactate <-> 2-Oxo-3-hydroxyisovalerate  (cytosol)
   Genes: 718274.8.4218.peg

26. ketol-acid reductoisomerase (2,3-dihydroxy-3-methylbutanoate), EC 1.1.1.86
   (R)-2,3-Dihydroxy-3-methylbutanoate + NADP+ <-> 2-Oxo-3-hydroxyisovalerate + H+ + NADPH  (cytosol)
   Genes: 718274.8.4218.peg

27. ketol-acid reductoisomerase (2,3-dihydroxy-3-methylbutanoate), EC 1.1.1.86
   (R)-2,3-Dihydroxy-3-methylbutanoate + NADP+ <-> (S)-2-Acetolactate + H+ + NADPH  (cytosol)
   Genes: 718274.8.4218.peg

28. Lipoamide synthase, EC 1.2.4.1
   S-Acetyldihydrolipoamide + Thiamine diphosphate -> Hydroxy ethyl Thiamin diphosphate + lipoamide  (cytosol)
   Genes: AX02_RS04575

29. 3-isopropylmalate dehydrogenase (EC 1.1.1.85)
   3-Carboxy-2-hydroxy-4-methylpentanoate + NAD+ <-> 3-Carboxy-4-methyl-2-oxopentanoate + H+ + NADH  (cytosol)
   Genes: 718274.8.120.peg

30. 2-Oxo-4-methyl-3-carboxypentanoate decarboxylation, EC 1.1.1.85
   3-Carboxy-4-methyl-2-oxopentanoate + H+ -> 4-methyl-2-oxopentanoate + CO2  (cytosol)

31. 3-isopropylmalate dehydratase, EC 4.2.1.33
   3-Carboxy-2-hydroxy-4-methylpentanoate <-> 2-Isopropylmaleate + H2O  (cytosol)
   Genes: 718274.8.118_16.peg or 718274.8.119_15.peg or 718274.8.403_15.peg or 718274.8.404_16.peg

32. 2-isopropylmalate hydratase, EC 4.2.1.33
   2-Isopropylmaleate + H2O <-> 3-Carboxy-3-hydroxy-4-methylpentanoate  (cytosol)
   Genes: 718274.8.118_16.peg or 718274.8.119_15.peg or 718274.8.403_15.peg or 718274.8.404_16.peg

33. 2-Methylacetyl-CoA thiolase, EC 2.3.1.16
   2-methylacetoacetyl-CoA(4-) + CoA -> Acetyl-CoA + Propanoyl-CoA  (cytosol)
   Genes: AX02_RS16730 or AX02_RS00535

34. (2R,3S)-2-methylmalyl-CoA hydro-lyase (2-methylfumaryl-CoA-forming)
   L-erythro-3-Methylmalyl-CoA <-> H2O + H+ + Mesaconyl-CoA  (cytosol)
   Genes: AX02_RS16725 or AX02_RS00540

35. methylmalonate-semialdehyde dehydrogenase (propanol), EC 1.2.1.27
   CoA + NAD+ + Propanal -> H+ + NADH + Propanoyl-CoA  (cytosol)
   Genes: AX02_RS14940

36. methylmalonate-semialdehyde dehydrogenase (malonic semialdehyde), EC 1.2.1.27
   CoA + 3-oxopropanoate + NAD+ -> Acetyl-CoA + CO2 + NADH  (cytosol)
   Genes: AX02_RS02830

Genes: WP_000024948.1, AX02_RS00165, AX02_RS08330, 718274.8.121.peg, 718274.8.123_6.peg, 718274.8.124_7.peg, 718274.8.4106_7.peg, 718274.8.4107_6.peg, 718274.8.4210_6.peg, 718274.8.4211_7.peg, WP_000168439.1, AX02_RS16825, AX02_RS04385, AX02_RS24305, WP_001563086.1, AX02_RS00130, AX02_RS00125, AX02_RS04380, AX02_RS24310, AX02_RS04575, AX02_RS05435, 718274.8.4218.peg, WP_000367601.1, AX02_RS16320, 718274.8.3734.peg, 718274.8.4213.peg, WP_000206958.1, AX02_RS00540, AX02_RS16725, 718274.8.4212_18.peg, 718274.8.120.peg, 718274.8.118_16.peg, 718274.8.119_15.peg, 718274.8.403_15.peg, 718274.8.404_16.peg, AX02_RS16730, AX02_RS00535, AX02_RS02830, AX02_RS14940, 718274.8.3878.peg